AGORA2 Staphylococcus aureus 16K, a genome-scale metabolic model of Staphylococcus aureus 16K: subsystems with one or two reactions

Polycyclic aromatic hydrocarbon degradation
1. Salicylate hydroxylase (EC 1.14.13.1) (1H2NPTH)
   1-Hydroxy-2-naphthoate + 2 proton + Nicotinamide adenine dinucleotide - reduced + O2 => 1,2-Naphthalenediol + Carbon dioxide + Water + Nicotinamide adenine dinucleotide  (cytosol)
   Genes: EOQ_RS06425
2. salicylate,NADH:oxygen oxidoreductase (1-hydroxylating, decarboxylating) (SALCACD), EC 1.14.13.1
   proton + Nicotinamide adenine dinucleotide - reduced + O2 + Salicylic acid, o-Hydroxybenzoic acid => Catechol + Carbon dioxide + Water + Nicotinamide adenine dinucleotide  (cytosol)
   Genes: EOQ_RS06425

Benzoate degradation
1. 4-oxalocrotonate tautomerase (2HMCOXT), EC 5.3.2.6
   2-Hydroxymuconate <=> 4-Oxalocrotonate  (cytosol)
   Genes: EOQ_RS08435

Aminobenzoate degradation
1. 4-Nitrophenyl phosphate phosphohydrolase (4NTPPH2), EC 3.1.3.1, 3.1.3.2, 3.1.3.41
   4-nitrophenyl phosphate(2-) + Water => proton + hydrogenphosphate + 4-Hydroxynitrobenzene, p-Nitrophenol  (cytosol)
   Genes: EOQ_RS10095
2. Acylamide aminohydrolase (BZAMAH), EC 3.5.1.4
   Benzamide + Water => benzoate + Ammonium  (cytosol)
   Genes: EOQ_RS14380

Methane metabolism
1. D-arabino-3-Hexulose 6-phosphate formaldehyde-lyase (AB6P3HXLL), EC 4.1.2.43
   formaldehyde + D-ribulose 5-phosphate(2-) <=> D-arabino-6-Phospho-hex-3-ulose  (cytosol)
   Genes: EOQ_RS02295
2. 6-phospho-3-hexuloisomerase (6P3HXI), EC 5.3.1.27
   D-arabino-6-Phospho-hex-3-ulose <=> D-Fructose 6-phosphate  (cytosol)
   Genes: EOQ_RS02300

Oxidative phosphorylation
1. Cytochrome Cbb3 oxidase (Ubiquinol) (CCOuq), EC 1.10.3.10
   4 proton [cytosol] + 0.5 O2 [cytosol] + Ubiquinol-8 [cytosol] => Water [cytosol] + 4 proton [extracellular space] + Ubiquinone-8 [cytosol]
   Genes: 908247.3.1942_12.peg or 908247.3.1943_11.peg or 908247.3.1944_9.peg or 908247.3.1945_10.peg
2. Inorganic Diphosphatase (PPA), EC 3.6.1.1
   Water + Diphosphate => proton + 2 hydrogenphosphate  (cytosol)
   Genes: EOQ_RS06380

tRNA Charging
1. glutamyl-tRNA reductase (GLUTRR), EC 1.2.1.70
   L-Glutamyl-tRNA(Glu) + proton + Nicotinamide adenine dinucleotide phosphate - reduced => L-Glutamate 1-semialdehyde + Nicotinamide adenine dinucleotide phosphate + tRNA (Glu)  (cytosol)
   Genes: EOQ_RS09360
2. Glutamyl-tRNA synthetase (GLUTRS), EC 6.1.1.17
   ATP + L-glutamate + tRNA (Glu) => AMP + L-Glutamyl-tRNA(Glu) + Diphosphate  (cytosol)
   Genes: EOQ_RS10865

Miscellaneous
1. Carboxylic Acid Dissociation (H2CO3D), EC 4.2.1.1
   Carbon dioxide + Water <=> proton + Bicarbonate  (cytosol)

Selenoamino acid metabolism
1. Cystathionine Gamma-Lyase (HMR_7137), EC 4.4.1.1
   Water + selenomethionine <=> 2-Oxobutanoate + Methaneselenol + Ammonium  (cytosol)
   Genes: 908247.3.2466.peg

Biosynthesis of siderophore group nonribosomal peptides
1. isochorismatase (ICHORT), EC 3.3.2.1
   Water + Isochorismate => 2,3-Dihydro-2,3-dihydroxybenzoate + Pyruvate  (cytosol)
   Genes: EOQ_RS00700

Nitrogen metabolism
1. nitric oxide dioxygenase (NODOx), EC 1.14.12.17
   Nicotinamide adenine dinucleotide - reduced + 2 Nitric oxide + 2 O2 => proton + Nicotinamide adenine dinucleotide + 2 Nitrate  (cytosol)
   Genes: 908247.3.397_88.peg
2. nitric oxide dioxygenase (NODOy), EC 1.14.12.17
   Nicotinamide adenine dinucleotide phosphate - reduced + 2 Nitric oxide + 2 O2 => proton + Nicotinamide adenine dinucleotide phosphate + 2 Nitrate  (cytosol)
   Genes: 908247.3.397_88.peg

Lipoate metabolism
1. RE1944 (RE1944C), EC 2.3.1.65
   ATP + Lipoate <=> lipoyl-AMP(1-) + Diphosphate  (cytosol)
   Genes: EOQ_RS08785 or EOQ_RS07110

Sulfur metabolism
1. sulfite reductase (NADPH2) (SULRi), EC 1.8.1.2
   5 proton + 3 Nicotinamide adenine dinucleotide phosphate - reduced + Sulfite => 3 Water + Hydrogen sulfide + 3 Nicotinamide adenine dinucleotide phosphate  (cytosol)
   Genes: 908247.3.2294_15.peg
2. Thioredoxin reductase (EC 1.8.1.9) (TRDRr)
   proton + Nicotinamide adenine dinucleotide phosphate - reduced + Oxidized thioredoxin <=> Nicotinamide adenine dinucleotide phosphate + Reduced thioredoxin  (cytosol)
   Genes: EOQ_RS03335 or EOQ_RS10995 or EOQ_RS05695

Others
1. Peptide-methionine thioredoxin-disulfide S-oxidoreductase (TRDOXOX)
   Water + Peptide-L-methionine + Oxidized thioredoxin <=> Peptide-L-methionine (R)-S-oxide + Reduced thioredoxin  (cytosol)
   Genes: EOQ_RS06005